One subsystem of Rectum.out.p_ctg.gfa.seq.fa.len.circular.fa.137 (ParkinsonLab/ChickenGIT_modeling), a genome-scale metabolic model of an organism or community that the file does not name: 20 reactions and 3 genes.

reaction | equation | compartment | EC | gene rule | PMID
Ethanol:NAD+ oxidoreductase | NAD + Ethanol <-> H+ + Acetaldehyde + NADH | cytosol | 1.1.1.1 | Rectum_out_p_ctg_gfa_seq_fa_len_circular_577163_579745 | -
acetaldehyde:NAD+ oxidoreductase (CoA-acetylating) | NAD + CoA + Acetaldehyde <-> H+ + Acetyl-CoA + NADH | cytosol | 1.2.1.10 | Rectum_out_p_ctg_gfa_seq_fa_len_circular_577163_579745 | -
pyruvate ferredoxin oxidoreductase | H+ + Acetyl-CoA + CO2 + 2 Reducedferredoxin <-> Pyruvate + CoA + 2 Oxidizedferredoxin | cytosol | 1.2.7.1 | Rectum_out_p_ctg_gfa_seq_fa_len_circular_137463_133918 | -
Glycerol:NAD+ oxidoreductase | NAD + Glycerol <-> H+ + NADH + D-Glyceraldehyde | cytosol | 1.1.1.1 | Rectum_out_p_ctg_gfa_seq_fa_len_circular_1360688_1359846 or Rectum_out_p_ctg_gfa_seq_fa_len_circular_577163_579745 | -
butanal:NAD+ oxidoreductase (CoA-acylating) | NAD + CoA + Butanal <-> H+ + NADH + Butyryl-CoA | cytosol | 1.2.1.57 | Rectum_out_p_ctg_gfa_seq_fa_len_circular_577163_579745 | -
Retinol:NAD+ oxidoreductase | NAD + Retinol <-> H+ + NADH + Retinal | cytosol | 1.1.1.1 | Rectum_out_p_ctg_gfa_seq_fa_len_circular_577163_579745 | -
Propane-1,3-diol:NAD+ 1-oxidoreductase | H+ + NADH + Propanal <-> NAD + Optal | cytosol | 1.1.1.1 | Rectum_out_p_ctg_gfa_seq_fa_len_circular_577163_579745 | -
Phenylethylalcohol:NAD+ oxidoreductase | NAD + 2-phenylethanol <-> H+ + NADH + alpha-Tolualdehyde | cytosol | 1.1.1.1 | Rectum_out_p_ctg_gfa_seq_fa_len_circular_577163_579745 | -
4-Hydroxyphenylethanol:NAD+ oxidoreductase | NAD + Tyrosol <-> H+ + NADH + 4-Hydroxyphenylacetaldehyde | cytosol | 1.1.1.1 | Rectum_out_p_ctg_gfa_seq_fa_len_circular_577163_579745 | -
rxn03282 | NAD + 5beta-Cholestane-3alpha,7alpha,26-triol <-> H+ + NADH + 3alpha,7alpha-Dihydroxy-5beta-cholestan-26-al | cytosol | 1.1.1.1 | Rectum_out_p_ctg_gfa_seq_fa_len_circular_577163_579745 | -
3,4-Dihydroxyphenylethyleneglycol:NAD+ oxidoreductase | NAD + 3,4-Dihydroxyphenylethyleneglycol <-> H+ + NADH + 3,4-Dihydroxymandelaldehyde | cytosol | 1.1.1.1 | Rectum_out_p_ctg_gfa_seq_fa_len_circular_577163_579745 | -
3-Methylbutanol:NAD(P) oxidoreductase | NAD + Isoamyl alcohol <-> H+ + NADH + 3-Methylbutanal | cytosol | 1.1.1.1 | Rectum_out_p_ctg_gfa_seq_fa_len_circular_577163_579745 | -
1-hydroxymethylnaphthalene:NAD+ oxidoreductase | NAD + 1-Naphthalenemethanol <-> H+ + NADH + 1-Naphthaldehyde | cytosol | 1.1.1.1 | Rectum_out_p_ctg_gfa_seq_fa_len_circular_577163_579745 | -
(2-naphthyl)methanol:NAD+ oxidoreductase | NAD + (2-Naphthyl)methanol <-> H+ + NADH + 2-Naphthaldehyde | cytosol | 1.1.1.1 | Rectum_out_p_ctg_gfa_seq_fa_len_circular_577163_579745 | -
Trichloroethanol:NAD+ oxidoreductase | H+ + NADH + Chloral hydrate -> H2O + NAD + Trichloroethanol | cytosol | 1.1.1.1 | Rectum_out_p_ctg_gfa_seq_fa_len_circular_577163_579745 | -
alcophosphamide:NAD+ oxidoreductase | H+ + NADH + Aldophosphamide <-> NAD + Alcophosphamide | cytosol | 1.1.1.1 | Rectum_out_p_ctg_gfa_seq_fa_len_circular_577163_579745 | -
2-phenyl-1,3-propanediol monocarbamate:NAD+ oxidoreductase | NAD + 2-Phenyl-1,3-propanediol monocarbamate <-> H+ + NADH + 3-Carbamoyl-2-phenylpropionaldehyde | cytosol | 1.1.1.1 | Rectum_out_p_ctg_gfa_seq_fa_len_circular_577163_579745 | -
4-hydroxy-5-phenyltetrahydro-1,3-oxazin-2-one:NAD+ oxidoreductase | NAD + 4-Hydroxy-5-phenyltetrahydro-1,3-oxazin-2-one <-> H+ + NADH + 5-Phenyl-1,3-oxazinane-2,4-dione | cytosol | 1.1.1.1 | Rectum_out_p_ctg_gfa_seq_fa_len_circular_577163_579745 | -
trans-3-Chloro-2-propene-1-ol:NAD+ oxidoreductase | NAD + trans-3-Chloro-2-propene-1-ol <-> H+ + NADH + 3-Chloroallyl aldehyde | cytosol | 1.1.1.1 | Rectum_out_p_ctg_gfa_seq_fa_len_circular_577163_579745 | -
cis-3-Chloro-2-propene-1-ol:NAD+ oxidoreductase | NAD + cis-3-Chloro-2-propene-1-ol <-> H+ + NADH + cis-3-Chloroallyl aldehyde | cytosol | 1.1.1.1 | Rectum_out_p_ctg_gfa_seq_fa_len_circular_577163_579745 | -

Subsystem: pyruvate fermentation to ethanol III